One subsystem of Carnobacterium_maltaromaticum_S42_bc37_testmultiplegenomes (TheMEMOLab/SalmonMicrobialGenomeAtlas_SMGA), a genome-scale metabolic model of Carnobacterium maltaromaticum: 67 reactions and 51 genes.

reaction | equation | compartment | EC | gene rule | PMID
2,3-Cyclic UMP 3-nucleotidohydrolase | 2,3-cyclic UMP(1-) + H2O -> 3-UMP(2-) + H+ | cytosol | - | Carnobacterium_maltaromaticum_S42_bc37__testmultiplegenomes.RAST.CDS.2621 or Carnobacterium_maltaromaticum_S42_bc37__testmultiplegenomes.RAST.CDS.646 | -
2,3-Cyclic CMP 3-nucleotidohydrolase | 2,3-Cyclic CMP + H2O -> 3-cmp + H+ | cytosol | - | Carnobacterium_maltaromaticum_S42_bc37__testmultiplegenomes.RAST.CDS.646 or Carnobacterium_maltaromaticum_S42_bc37__testmultiplegenomes.RAST.CDS.2621 | -
2,3-Cyclic AMP 3-nucleotidohydrolase | 2,3-Cyclic AMP + H2O -> 3-AMP(2-) + H+ | cytosol | - | Carnobacterium_maltaromaticum_S42_bc37__testmultiplegenomes.RAST.CDS.2621 or Carnobacterium_maltaromaticum_S42_bc37__testmultiplegenomes.RAST.CDS.646 | -
2,3-Cyclic GMP 3-nucleotidohydrolase | 2,3-Cyclic GMP + H2O -> 3-GMP + H+ | cytosol | - | Carnobacterium_maltaromaticum_S42_bc37__testmultiplegenomes.RAST.CDS.2621 or Carnobacterium_maltaromaticum_S42_bc37__testmultiplegenomes.RAST.CDS.646 | -
Adenylate Kinase | AMP + ATP <-> 2 ADP | cytosol | 2.7.4.3 | Carnobacterium_maltaromaticum_S42_bc37__testmultiplegenomes.RAST.CDS.3937 | -
Adenylate Cyclase | ATP -> 3,5-cyclic AMP(1-) + Diphosphate | cytosol | 4.6.1.1 | Carnobacterium_maltaromaticum_S42_bc37__testmultiplegenomes.RAST.CDS.2732 | -
ADPribose Diphosphatase | ADPribose + H2O -> AMP + 2 H+ + alpha-D-Ribose 5-phosphate | cytosol | 3.6.1.13 | Carnobacterium_maltaromaticum_S42_bc37__testmultiplegenomes.RAST.CDS.1436 | -
3, 5-Bisphosphate Nucleotidase | H2O + adenosine 3,5-bismonophosphate(4-) -> AMP + phosphate | cytosol | 3.1.3.7, 3.1.3.97 | - | -
CTP Synthase (NH3) | ATP + Ammonium + UTP -> ADP + CTP + 2 H+ + phosphate | cytosol | 6.3.4.2 | Carnobacterium_maltaromaticum_S42_bc37__testmultiplegenomes.RAST.CDS.3234 or Carnobacterium_maltaromaticum_S42_bc37__testmultiplegenomes.RAST.CDS.3233 | -
Nucleoside triphosphate pyrophosphorylase (ctp) | CTP + H2O -> CMP + H+ + Diphosphate | cytosol | 3.6.1.65, 3.6.1.8, 3.6.1.9 | Carnobacterium_maltaromaticum_S42_bc37__testmultiplegenomes.RAST.CDS.582 | -
ribonucleoside-triphosphate reductase (CTP) | CTP + Reduced thioredoxin -> dCTP + H2O + Oxidized thioredoxin | cytosol | 1.17.4.2 | Carnobacterium_maltaromaticum_S42_bc37__testmultiplegenomes.RAST.CDS.1365 | -
Cytidine hydrolase | Cytidine + H2O -> cytosine + D-ribose | cytosol | 3.2.2.3, 3.2.2.8 | Carnobacterium_maltaromaticum_S42_bc37__testmultiplegenomes.RAST.CDS.1525 or Carnobacterium_maltaromaticum_S42_bc37__testmultiplegenomes.RAST.CDS.1526 | -
ATPcytidine 5-Phosphotransferase | ATP + Cytidine -> ADP + CMP + H+ | cytosol | 2.7.1.213, 2.7.1.48 | Carnobacterium_maltaromaticum_S42_bc37__testmultiplegenomes.RAST.CDS.1571 | -
cytidine kinase (GTP) | Cytidine + GTP -> CMP + GDP + H+ | cytosol | 2.7.1.213, 2.7.1.48 | Carnobacterium_maltaromaticum_S42_bc37__testmultiplegenomes.RAST.CDS.1571 | -
ITPcytidine 5-phosphotransferase | Cytidine + ITP(3-) -> CMP + H+ + IDP(3-) | cytosol | - | Carnobacterium_maltaromaticum_S42_bc37__testmultiplegenomes.RAST.CDS.1571 | -
UTPcytidine 5-phosphotransferase | Cytidine + UTP -> CMP + H+ + UDP | cytosol | - | Carnobacterium_maltaromaticum_S42_bc37__testmultiplegenomes.RAST.CDS.1571 | -
Cytidylate Kinase (CMP) | ATP + CMP <-> ADP + CDP | cytosol | 2.7.4.14, 2.7.4.25 | Carnobacterium_maltaromaticum_S42_bc37__testmultiplegenomes.RAST.CDS.1811 | -
Ribonucleoside-Diphosphate Reductase (CDP) | CDP + Reduced thioredoxin -> dCDP + H2O + Oxidized thioredoxin | cytosol | 1.17.4.1 | Carnobacterium_maltaromaticum_S42_bc37__testmultiplegenomes.RAST.CDS.3881 and Carnobacterium_maltaromaticum_S42_bc37__testmultiplegenomes.RAST.CDS.3879 and Carnobacterium_maltaromaticum_S42_bc37__testmultiplegenomes.RAST.CDS.3880 | -
Cytidylate Kinase (dCMP) | ATP + dCMP <-> ADP + dCDP | cytosol | 2.7.4.13, 2.7.4.14, 2.7.4.25 | Carnobacterium_maltaromaticum_S42_bc37__testmultiplegenomes.RAST.CDS.1811 | -
Deoxyuridine Kinase (ATP:Deoxyuridine) | ATP + Deoxyuridine -> ADP + dUMP + H+ | cytosol | 2.7.1.145, 2.7.1.21 | Carnobacterium_maltaromaticum_S42_bc37__testmultiplegenomes.RAST.CDS.941 | -
Thymidylate Synthase | dUMP + 5,10-Methylenetetrahydrofolate -> 7,8-Dihydrofolate + dTMP | cytosol | 2.1.1.45 | Carnobacterium_maltaromaticum_S42_bc37__testmultiplegenomes.RAST.CDS.1870 | -
DTMP Kinase | ATP + dTMP -> ADP + dTDP | cytosol | 2.7.4.12, 2.7.4.13, 2.7.4.9 | Carnobacterium_maltaromaticum_S42_bc37__testmultiplegenomes.RAST.CDS.3848 or Carnobacterium_maltaromaticum_S42_bc37__testmultiplegenomes.RAST.CDS.3849 or Carnobacterium_maltaromaticum_S42_bc37__testmultiplegenomes.RAST.CDS.3850 | -
Nucleoside-Diphosphate Kinase (ATP:dTDP) | ATP + dTDP <-> ADP + dTTP | cytosol | 2.7.4.6 | - | -
Nucleoside triphosphate pyrophosphorylase (dttp) | dTTP + H2O -> dTMP + H+ + Diphosphate | cytosol | 3.6.1.19, 3.6.1.9 | Carnobacterium_maltaromaticum_S42_bc37__testmultiplegenomes.RAST.CDS.582 | -
ATP:dUMP Phosphotransferase | ATP + dUMP <-> ADP + dUDP | cytosol | - | Carnobacterium_maltaromaticum_S42_bc37__testmultiplegenomes.RAST.CDS.3848 or Carnobacterium_maltaromaticum_S42_bc37__testmultiplegenomes.RAST.CDS.3850 or Carnobacterium_maltaromaticum_S42_bc37__testmultiplegenomes.RAST.CDS.3849 | -
Deoxyuridine Phosphorylase | Deoxyuridine + phosphate <-> 2-Deoxy-D-ribose 1-phosphate + uracil | cytosol | 2.4.2.1, 2.4.2.2, 2.4.2.3 | (Carnobacterium_maltaromaticum_S42_bc37__testmultiplegenomes.RAST.CDS.3186 or Carnobacterium_maltaromaticum_S42_bc37__testmultiplegenomes.RAST.CDS.1883 or Carnobacterium_maltaromaticum_S42_bc37__testmultiplegenomes.RAST.CDS.1796) or Carnobacterium_maltaromaticum_S42_bc37__testmultiplegenomes.RAST.CDS.3201 | -
Inosine hydrolase | H2O + Inosine -> Hypoxanthine + D-ribose | cytosol | 3.2.2.1, 3.2.2.2, 3.2.2.8 | Carnobacterium_maltaromaticum_S42_bc37__testmultiplegenomes.RAST.CDS.1526 or Carnobacterium_maltaromaticum_S42_bc37__testmultiplegenomes.RAST.CDS.1525 | -
5-Nucleotidase (AMP) | AMP + H2O -> Adenosine + phosphate | cytosol | 3.1.3.5 | Carnobacterium_maltaromaticum_S42_bc37__testmultiplegenomes.RAST.CDS.221 or Carnobacterium_maltaromaticum_S42_bc37__testmultiplegenomes.RAST.CDS.223 or Carnobacterium_maltaromaticum_S42_bc37__testmultiplegenomes.RAST.CDS.222 or Carnobacterium_maltaromaticum_S42_bc37__testmultiplegenomes.RAST.CDS.4083 | -
Purine-Nucleoside Phosphorylase (Adenosine) | Adenosine + phosphate <-> Adenine + alpha-D-Ribose 1-phosphate | cytosol | 2.4.2.1 | Carnobacterium_maltaromaticum_S42_bc37__testmultiplegenomes.RAST.CDS.3186 or Carnobacterium_maltaromaticum_S42_bc37__testmultiplegenomes.RAST.CDS.1883 or Carnobacterium_maltaromaticum_S42_bc37__testmultiplegenomes.RAST.CDS.1796 | -
adenine deaminase | Adenine + H2O + H+ -> Hypoxanthine + Ammonium | cytosol | 3.5.4.2 | Carnobacterium_maltaromaticum_S42_bc37__testmultiplegenomes.RAST.CDS.4042 | -
Purine-Nucleoside Phosphorylase (Xanthosine) | phosphate + xanthosine <-> alpha-D-Ribose 1-phosphate + Xanthine | cytosol | 2.4.2.-, 2.4.2.1 | Carnobacterium_maltaromaticum_S42_bc37__testmultiplegenomes.RAST.CDS.1796 or Carnobacterium_maltaromaticum_S42_bc37__testmultiplegenomes.RAST.CDS.3186 or Carnobacterium_maltaromaticum_S42_bc37__testmultiplegenomes.RAST.CDS.1883 | -
nucleoside-triphosphatase (GTP) | GTP + H2O -> GDP + H+ + phosphate | cytosol | 3.6.1.15, 3.6.1.5, 3.6.5.1 | Carnobacterium_maltaromaticum_S42_bc37__testmultiplegenomes.RAST.CDS.1730 | -
Nucleoside Triphosphate Pyrophosphorylase (dITP) | dITP(4-) + H2O -> 2-deoxyinosine 5-phosphate(2-) + H+ + Diphosphate | cytosol | 3.6.1.-, 3.6.1.66 | Carnobacterium_maltaromaticum_S42_bc37__testmultiplegenomes.RAST.CDS.2552 | -
5-Nucleotidase (DIMP) | 2-deoxyinosine 5-phosphate(2-) + H2O -> Deoxyinosine + phosphate | cytosol | - | Carnobacterium_maltaromaticum_S42_bc37__testmultiplegenomes.RAST.CDS.3060 or Carnobacterium_maltaromaticum_S42_bc37__testmultiplegenomes.RAST.CDS.3059 | -
Nucleoside Triphosphate Pyrophosphorylase (XTP) | H2O + XTP -> H+ + Diphosphate + Xanthosine 5-phosphate | cytosol | 3.6.1.-, 3.6.1.66 | Carnobacterium_maltaromaticum_S42_bc37__testmultiplegenomes.RAST.CDS.2552 | -
GMP Synthase | ATP + L-glutamine + H2O + Xanthosine 5-phosphate -> AMP + L-glutamate + GMP + 2 H+ + Diphosphate | cytosol | 6.3.5.2 | Carnobacterium_maltaromaticum_S42_bc37__testmultiplegenomes.RAST.CDS.3315 or Carnobacterium_maltaromaticum_S42_bc37__testmultiplegenomes.RAST.CDS.3315 | -
Guanylate Kinase (GMP:ATP) | ATP + GMP <-> ADP + GDP | cytosol | 2.7.4.8 | Carnobacterium_maltaromaticum_S42_bc37__testmultiplegenomes.RAST.CDS.1720 | -
guanylate kinase (GMPdATP) | dATP + GMP <-> dADP + GDP | cytosol | 2.7.4.8 | Carnobacterium_maltaromaticum_S42_bc37__testmultiplegenomes.RAST.CDS.1720 | -
ATP:AMP Phosphotransferase Ec:2.7.4.11 | ATP + dAMP(2-) <-> ADP + dADP | cytosol | - | Carnobacterium_maltaromaticum_S42_bc37__testmultiplegenomes.RAST.CDS.3937 | -
5-Nucleotidase (GMP) | GMP + H2O -> Guanosine + phosphate | cytosol | 3.1.3.5 | Carnobacterium_maltaromaticum_S42_bc37__testmultiplegenomes.RAST.CDS.222 or Carnobacterium_maltaromaticum_S42_bc37__testmultiplegenomes.RAST.CDS.4083 or Carnobacterium_maltaromaticum_S42_bc37__testmultiplegenomes.RAST.CDS.221 or Carnobacterium_maltaromaticum_S42_bc37__testmultiplegenomes.RAST.CDS.223 | -
Guanosine ribohydrolase | Guanosine + H2O -> Guanine + D-ribose | cytosol | 3.2.2.1, 3.2.2.8 | Carnobacterium_maltaromaticum_S42_bc37__testmultiplegenomes.RAST.CDS.1526 or Carnobacterium_maltaromaticum_S42_bc37__testmultiplegenomes.RAST.CDS.1525 | -
5-Nucleotidase (XMP) | H2O + Xanthosine 5-phosphate -> phosphate + xanthosine | cytosol | 3.1.3.5 | Carnobacterium_maltaromaticum_S42_bc37__testmultiplegenomes.RAST.CDS.4083 or Carnobacterium_maltaromaticum_S42_bc37__testmultiplegenomes.RAST.CDS.222 or Carnobacterium_maltaromaticum_S42_bc37__testmultiplegenomes.RAST.CDS.223 or Carnobacterium_maltaromaticum_S42_bc37__testmultiplegenomes.RAST.CDS.221 | -
Xanthosine hydrolase | H2O + xanthosine -> D-ribose + Xanthine | cytosol | 3.2.2.1 | Carnobacterium_maltaromaticum_S42_bc37__testmultiplegenomes.RAST.CDS.1526 or Carnobacterium_maltaromaticum_S42_bc37__testmultiplegenomes.RAST.CDS.1525 | -
Nucleoside triphosphate pyrophosphorylase (atp) | ATP + H2O -> AMP + H+ + Diphosphate | cytosol | 3.6.1.8, 3.6.1.9 | Carnobacterium_maltaromaticum_S42_bc37__testmultiplegenomes.RAST.CDS.582 | -
Nucleoside triphosphate pyrophosphorylase (utp) | H2O + UTP -> H+ + Diphosphate + UMP | cytosol | 3.6.1.8, 3.6.1.9 | Carnobacterium_maltaromaticum_S42_bc37__testmultiplegenomes.RAST.CDS.582 | -
UMP Kinase | ATP + UMP <-> ADP + UDP | cytosol | 2.7.4.14, 2.7.4.22, 2.7.4.4 | Carnobacterium_maltaromaticum_S42_bc37__testmultiplegenomes.RAST.CDS.2248 | -
Nucleoside Triphosphate Pyrophosphorylase (ITP) | H2O + ITP(3-) -> H+ + IMP + Diphosphate | cytosol | 3.6.1.-, 3.6.1.8, 3.6.1.9 | Carnobacterium_maltaromaticum_S42_bc37__testmultiplegenomes.RAST.CDS.2552 | -
Adenylosuccinate Synthase | L-aspartate + GTP + IMP -> N6-(1,2-Dicarboxyethyl)-AMP + GDP + 2 H+ + phosphate | cytosol | 6.3.4.4 | Carnobacterium_maltaromaticum_S42_bc37__testmultiplegenomes.RAST.CDS.29 or Carnobacterium_maltaromaticum_S42_bc37__testmultiplegenomes.RAST.CDS.30 | -
IMP Dehydrogenase | H2O + IMP + NAD+ -> H+ + NADH + Xanthosine 5-phosphate | cytosol | 1.1.1.205 | Carnobacterium_maltaromaticum_S42_bc37__testmultiplegenomes.RAST.CDS.236 or Carnobacterium_maltaromaticum_S42_bc37__testmultiplegenomes.RAST.CDS.237 | -
guanosine-3,5-bis(diphosphate) 3-diphosphatase | H2O + Guanosine 3,5-bis(diphosphate) -> GDP + Diphosphate | cytosol | 3.1.7.2 | Carnobacterium_maltaromaticum_S42_bc37__testmultiplegenomes.RAST.CDS.2109 or Carnobacterium_maltaromaticum_S42_bc37__testmultiplegenomes.RAST.CDS.2108 | -
Ribonucleoside-Diphosphate Reductase (ADP) | ADP + Reduced thioredoxin -> dADP + H2O + Oxidized thioredoxin | cytosol | 1.17.4.1 | Carnobacterium_maltaromaticum_S42_bc37__testmultiplegenomes.RAST.CDS.3879 and Carnobacterium_maltaromaticum_S42_bc37__testmultiplegenomes.RAST.CDS.3880 and Carnobacterium_maltaromaticum_S42_bc37__testmultiplegenomes.RAST.CDS.3881 | -
Ribonucleoside-Diphosphate Reductase (GDP) | GDP + Reduced thioredoxin -> dGDP + H2O + Oxidized thioredoxin | cytosol | 1.17.4.1 | (Carnobacterium_maltaromaticum_S42_bc37__testmultiplegenomes.RAST.CDS.3880 and Carnobacterium_maltaromaticum_S42_bc37__testmultiplegenomes.RAST.CDS.3879 and Carnobacterium_maltaromaticum_S42_bc37__testmultiplegenomes.RAST.CDS.3881) or (Carnobacterium_maltaromaticum_S42_bc37__testmultiplegenomes.RAST.CDS.2568 or Carnobacterium_maltaromaticum_S42_bc37__testmultiplegenomes.RAST.CDS.2743) | -
Deoxyguanylate Kinase (dGMP:ATP) | ATP + dGMP <-> ADP + dGDP | cytosol | 2.7.4.12, 2.7.4.13, 2.7.4.8 | Carnobacterium_maltaromaticum_S42_bc37__testmultiplegenomes.RAST.CDS.1720 | -
Ribonucleoside-Diphosphate Reductase (UDP) | Reduced thioredoxin + UDP -> dUDP + H2O + Oxidized thioredoxin | cytosol | 1.17.4.1 | Carnobacterium_maltaromaticum_S42_bc37__testmultiplegenomes.RAST.CDS.3881 and Carnobacterium_maltaromaticum_S42_bc37__testmultiplegenomes.RAST.CDS.3880 and Carnobacterium_maltaromaticum_S42_bc37__testmultiplegenomes.RAST.CDS.3879 | -
ribonucleoside-triphosphate reductase (ATP) | ATP + Reduced thioredoxin -> dATP + H2O + Oxidized thioredoxin | cytosol | 1.17.4.2 | Carnobacterium_maltaromaticum_S42_bc37__testmultiplegenomes.RAST.CDS.1365 | -
ribonucleoside-triphosphate reductase (GTP) | GTP + Reduced thioredoxin -> dGTP + H2O + Oxidized thioredoxin | cytosol | 1.17.4.2 | Carnobacterium_maltaromaticum_S42_bc37__testmultiplegenomes.RAST.CDS.1365 | -
Nucleoside triphosphate pyrophosphorylase (dgtp) | dGTP + H2O -> dGMP + H+ + Diphosphate | cytosol | 3.6.1.-, 3.6.1.19, 3.6.1.9 | Carnobacterium_maltaromaticum_S42_bc37__testmultiplegenomes.RAST.CDS.582 | -
5-Nucleotidase (dGMP) | dGMP + H2O -> Deoxyguanosine + phosphate | cytosol | 3.1.3.5, 3.1.3.89 | (Carnobacterium_maltaromaticum_S42_bc37__testmultiplegenomes.RAST.CDS.223 or Carnobacterium_maltaromaticum_S42_bc37__testmultiplegenomes.RAST.CDS.221 or Carnobacterium_maltaromaticum_S42_bc37__testmultiplegenomes.RAST.CDS.4083 or Carnobacterium_maltaromaticum_S42_bc37__testmultiplegenomes.RAST.CDS.222) or (Carnobacterium_maltaromaticum_S42_bc37__testmultiplegenomes.RAST.CDS.3060 or Carnobacterium_maltaromaticum_S42_bc37__testmultiplegenomes.RAST.CDS.3059) | -
ATP:Deoxyguanosine 5-Phosphotransferase | ATP + Deoxyguanosine -> ADP + dGMP + H+ | cytosol | - | Carnobacterium_maltaromaticum_S42_bc37__testmultiplegenomes.RAST.CDS.2862 and Carnobacterium_maltaromaticum_S42_bc37__testmultiplegenomes.RAST.CDS.2862 | -
Nucleoside triphosphate tripolyhydrolase | dGTP + H2O -> Deoxyguanosine + triphosphate(5-) | cytosol | 3.1.5.1 | Carnobacterium_maltaromaticum_S42_bc37__testmultiplegenomes.RAST.CDS.1263 or Carnobacterium_maltaromaticum_S42_bc37__testmultiplegenomes.RAST.CDS.3247 | -
adenylate kinase (Inorganic triphosphate) | AMP + triphosphate(5-) <-> ADP + Diphosphate | cytosol | 2.7.4.3 | Carnobacterium_maltaromaticum_S42_bc37__testmultiplegenomes.RAST.CDS.3937 | -
ribonucleoside-triphosphate reductase (UTP) | Reduced thioredoxin + UTP -> dUTP + H2O + Oxidized thioredoxin | cytosol | 1.17.4.2 | Carnobacterium_maltaromaticum_S42_bc37__testmultiplegenomes.RAST.CDS.1365 | -
Thymidine Kinase (ATP:Thymidine) | ATP + Thymidine -> ADP + dTMP + H+ | cytosol | 2.7.1.145, 2.7.1.21 | Carnobacterium_maltaromaticum_S42_bc37__testmultiplegenomes.RAST.CDS.941 | -
Uridine hydrolase | H2O + Uridine -> D-ribose + uracil | cytosol | 3.2.2.3 | Carnobacterium_maltaromaticum_S42_bc37__testmultiplegenomes.RAST.CDS.1526 or Carnobacterium_maltaromaticum_S42_bc37__testmultiplegenomes.RAST.CDS.1525 | -
Deoxyadenosine Deaminase | 2-deoxyadenosine + H2O + H+ -> Deoxyinosine + Ammonium | cytosol | 3.5.4.4 | Carnobacterium_maltaromaticum_S42_bc37__testmultiplegenomes.RAST.CDS.394 or Carnobacterium_maltaromaticum_S42_bc37__testmultiplegenomes.RAST.CDS.393 or Carnobacterium_maltaromaticum_S42_bc37__testmultiplegenomes.RAST.CDS.395 | -
Deoxyadenosine Kinase | ATP + 2-deoxyadenosine -> ADP + dAMP(2-) + H+ | cytosol | 2.7.1.145, 2.7.1.74, 2.7.1.76 | Carnobacterium_maltaromaticum_S42_bc37__testmultiplegenomes.RAST.CDS.2862 and Carnobacterium_maltaromaticum_S42_bc37__testmultiplegenomes.RAST.CDS.2862 | -
5-Nucleotidase (dAMP) | dAMP(2-) + H2O -> 2-deoxyadenosine + phosphate | cytosol | 3.1.3.5, 3.1.3.89 | Carnobacterium_maltaromaticum_S42_bc37__testmultiplegenomes.RAST.CDS.223 or Carnobacterium_maltaromaticum_S42_bc37__testmultiplegenomes.RAST.CDS.221 or Carnobacterium_maltaromaticum_S42_bc37__testmultiplegenomes.RAST.CDS.4083 or Carnobacterium_maltaromaticum_S42_bc37__testmultiplegenomes.RAST.CDS.222 | -

Genes: Carnobacterium_maltaromaticum_S42_bc37__testmultiplegenomes.RAST.CDS.2621, Carnobacterium_maltaromaticum_S42_bc37__testmultiplegenomes.RAST.CDS.646, Carnobacterium_maltaromaticum_S42_bc37__testmultiplegenomes.RAST.CDS.4042, Carnobacterium_maltaromaticum_S42_bc37__testmultiplegenomes.RAST.CDS.3937, Carnobacterium_maltaromaticum_S42_bc37__testmultiplegenomes.RAST.CDS.2732, Carnobacterium_maltaromaticum_S42_bc37__testmultiplegenomes.RAST.CDS.1436, Carnobacterium_maltaromaticum_S42_bc37__testmultiplegenomes.RAST.CDS.29, Carnobacterium_maltaromaticum_S42_bc37__testmultiplegenomes.RAST.CDS.30, Carnobacterium_maltaromaticum_S42_bc37__testmultiplegenomes.RAST.CDS.3234, Carnobacterium_maltaromaticum_S42_bc37__testmultiplegenomes.RAST.CDS.3233, Carnobacterium_maltaromaticum_S42_bc37__testmultiplegenomes.RAST.CDS.1525, Carnobacterium_maltaromaticum_S42_bc37__testmultiplegenomes.RAST.CDS.1526, Carnobacterium_maltaromaticum_S42_bc37__testmultiplegenomes.RAST.CDS.1571, Carnobacterium_maltaromaticum_S42_bc37__testmultiplegenomes.RAST.CDS.1811, Carnobacterium_maltaromaticum_S42_bc37__testmultiplegenomes.RAST.CDS.394, Carnobacterium_maltaromaticum_S42_bc37__testmultiplegenomes.RAST.CDS.393, Carnobacterium_maltaromaticum_S42_bc37__testmultiplegenomes.RAST.CDS.395, Carnobacterium_maltaromaticum_S42_bc37__testmultiplegenomes.RAST.CDS.2862, Carnobacterium_maltaromaticum_S42_bc37__testmultiplegenomes.RAST.CDS.1720, Carnobacterium_maltaromaticum_S42_bc37__testmultiplegenomes.RAST.CDS.3848, Carnobacterium_maltaromaticum_S42_bc37__testmultiplegenomes.RAST.CDS.3849, Carnobacterium_maltaromaticum_S42_bc37__testmultiplegenomes.RAST.CDS.3850, Carnobacterium_maltaromaticum_S42_bc37__testmultiplegenomes.RAST.CDS.941, Carnobacterium_maltaromaticum_S42_bc37__testmultiplegenomes.RAST.CDS.3186, Carnobacterium_maltaromaticum_S42_bc37__testmultiplegenomes.RAST.CDS.1883, Carnobacterium_maltaromaticum_S42_bc37__testmultiplegenomes.RAST.CDS.1796, Carnobacterium_maltaromaticum_S42_bc37__testmultiplegenomes.RAST.CDS.3201, Carnobacterium_maltaromaticum_S42_bc37__testmultiplegenomes.RAST.CDS.3315, Carnobacterium_maltaromaticum_S42_bc37__testmultiplegenomes.RAST.CDS.236, Carnobacterium_maltaromaticum_S42_bc37__testmultiplegenomes.RAST.CDS.237, Carnobacterium_maltaromaticum_S42_bc37__testmultiplegenomes.RAST.CDS.4083, Carnobacterium_maltaromaticum_S42_bc37__testmultiplegenomes.RAST.CDS.222, Carnobacterium_maltaromaticum_S42_bc37__testmultiplegenomes.RAST.CDS.223, Carnobacterium_maltaromaticum_S42_bc37__testmultiplegenomes.RAST.CDS.221, Carnobacterium_maltaromaticum_S42_bc37__testmultiplegenomes.RAST.CDS.3060, Carnobacterium_maltaromaticum_S42_bc37__testmultiplegenomes.RAST.CDS.3059, Carnobacterium_maltaromaticum_S42_bc37__testmultiplegenomes.RAST.CDS.1730, Carnobacterium_maltaromaticum_S42_bc37__testmultiplegenomes.RAST.CDS.582, Carnobacterium_maltaromaticum_S42_bc37__testmultiplegenomes.RAST.CDS.2552, Carnobacterium_maltaromaticum_S42_bc37__testmultiplegenomes.RAST.CDS.1263, Carnobacterium_maltaromaticum_S42_bc37__testmultiplegenomes.RAST.CDS.3247, Carnobacterium_maltaromaticum_S42_bc37__testmultiplegenomes.RAST.CDS.2109, Carnobacterium_maltaromaticum_S42_bc37__testmultiplegenomes.RAST.CDS.2108, Carnobacterium_maltaromaticum_S42_bc37__testmultiplegenomes.RAST.CDS.3879, Carnobacterium_maltaromaticum_S42_bc37__testmultiplegenomes.RAST.CDS.3880, Carnobacterium_maltaromaticum_S42_bc37__testmultiplegenomes.RAST.CDS.3881, Carnobacterium_maltaromaticum_S42_bc37__testmultiplegenomes.RAST.CDS.2568, Carnobacterium_maltaromaticum_S42_bc37__testmultiplegenomes.RAST.CDS.2743, Carnobacterium_maltaromaticum_S42_bc37__testmultiplegenomes.RAST.CDS.1365, Carnobacterium_maltaromaticum_S42_bc37__testmultiplegenomes.RAST.CDS.1870, Carnobacterium_maltaromaticum_S42_bc37__testmultiplegenomes.RAST.CDS.2248

Subsystem: Nucleotide interconversion